Thiamine metabolism in Saccharomyces cerevisiae S288C
Subsystem of The Consensus Genome-Scale Metabolic Model of Yeast (hongzhonglu/digital_cell_course), a genome-scale metabolic model of Saccharomyces cerevisiae S288C. It holds 11 reactions and 8 genes.

1. 4-amino-5-hydroxymethyl-2-methylpyrimidine synthetase
   5'-phosphoribosyl-5-aminoimidazole -> 4-amino-5-hydroxymethyl-2-methylpyrimidine + glycolaldehyde + H+ + phosphate  (cytoplasm)
   Genes: THI5
   MetaNetX MNXR95632
   Note: model.S(601,2491) curated (PR #222)

2. hydroxymethylpyrimidine kinase (ATP), EC 2.7.1.49, 2.7.4.7
   4-amino-5-hydroxymethyl-2-methylpyrimidine + ATP -> 4-amino-2-methyl-5-phosphomethylpyrimidine + ADP + H+  (cytoplasm)
   Genes: THI20 or THI21 or THI22
   KEGG R03471; MetaNetX MNXR100664

3. phosphomethylpyrimidine kinase, EC 2.7.1.49, 2.7.4.7
   4-amino-2-methyl-5-phosphomethylpyrimidine + ATP -> 4-amino-2-methyl-5-diphosphomethylpyrimidine + ADP  (cytoplasm)
   Genes: THI20 or THI21 or THI22
   Evidence: PMID 10383756
   KEGG R04509; MetaNetX MNXR103045

4. thiamine-phosphate diphosphorylase, EC 2.5.1.3, 2.7.1.50
   4-amino-2-methyl-5-diphosphomethylpyrimidine + 4-methyl-5-(2-phosphonooxyethyl)thiazole + H+ -> diphosphate + TMP  (cytoplasm)
   Genes: THI6
   KEGG R03223; MetaNetX MNXR104908

5. thiamin phosphatase
   H2O + TMP -> phosphate + thiamine  (cytoplasm)
   Genes: DIA3
   KEGG R02135; MetaNetX MNXR104823

6. thiaminase
   H2O + thiamine -> 4-amino-5-hydroxymethyl-2-methylpyrimidine + 5-(2-hydroxyethyl)-4-methylthiazole + H+  (cytoplasm)
   KEGG R02133; MetaNetX MNXR104901

7. thiamine-phosphate kinase
   ATP + TMP -> ADP + TDP  (cytoplasm)
   KEGG R00617; MetaNetX MNXR104907

8. thiazole phosphate synthesis (ribose 5-phosphate)
   H+ + L-cysteine + L-glycine + O-acetyl-L-homoserine + ribose-5-phosphate -> 4-methyl-5-(2-phosphonooxyethyl)thiazole + acetate + ammonium + CO2 + gamma-aminobutyrate + 3 H2O + pyruvate  (cytoplasm)
   MetaNetX MNXR104860

9. thiazole phosphate synthesis (xylulose 5-phosphate)
   D-xylulose 5-phosphate + H+ + L-cysteine + L-glycine + O-acetyl-L-homoserine -> 4-methyl-5-(2-phosphonooxyethyl)thiazole + acetate + ammonium + CO2 + gamma-aminobutyrate + 3 H2O + pyruvate  (cytoplasm)
   MetaNetX MNXR104859

10. L-cysteine:sulfur-acceptor sulfurtransferase, EC 2.8.1.7
   (sulfur carrier)-H + L-cysteine <-> L-alanine + (sulfur carrier)-SH  (mitochondrion)
   Genes: NFS1
   KEGG R11528; MetaNetX MNXR114822
   Note: added after new annotation (PR #142)

11. Thiamine thiazole synthase (Thiazole biosynthetic enzyme)
   L-glycine + NAD + Sulfur donor <-> 3 H2O + nicotinamide + ADP-5-ethyl-4-methylthiazole-2-carboxylate  (cytoplasm)
   Genes: THI4
   KEGG R10685; MetaNetX MNXR139808
   Note: added after new annotation (PR #142) | MetaNetX ID curated (PR #220)

Genes: THI20, THI21, THI22, THI6, THI5, DIA3, NFS1, THI4